1031746.3 (emmamglass/PATHGENN): Nitrogen metabolism
Organism: Campylobacter hyointestinalis subsp. hyointestinalis LMG 9260
7 reactions and 13 genes.
The model file names no subsystems; reactions are grouped by the subsystem or pathway that their identifiers have in BiGG, VMH, KEGG or MetaCyc, so a group may be only a fragment of its pathway.
Gene identifiers with a prefix, such as chyo:CHH_0548, appear to be sequence matches in KEGG and can belong to other species.

1. Nitrile aminohydrolase, EC 3.5.5.1, 3.5.5.2, 3.5.5.5
   R-CN + 2 H2O <=> Carboxylic acid + NH3  (cytosol)
   Genes: chyo:CHH_0548

2. ATP:carbamate phosphotransferase, EC 2.7.2.2
   Carbamate + ATP <=> ADP + Carbamoylphosphate  (cytosol)
   Genes: chyo:CHH_1489 or ctc:CTC_01706 or haxi:HAALTHF_04080n or chyo:CHH_1436

3. ammonia:ferricytochrome-c oxidoreductase, EC 1.7.2.2
   6 Cytochrome c3+ + 2 H2O + NH3 <=> Nitrite + 6 Cytochrome c2+ + 7 H+  (cytosol)
   Genes: chyo:CHH_1252 or hbi:HBZC1_10540 or cff:CFF8240_1244 or camp:CFT03427_1221

4. ammonium-hydroxide:NADP+ oxidoreductase, EC 1.7.1.4
   3 NADH + 4 H+ + Nitrite => NH4OH + H2O + 3 NAD  (cytosol)
   Genes: splu:LK06_009210

5. ethylnitronate:oxygen 2-oxidoreductase (nitrite-forming), EC 1.13.12.16
   Ethylnitronate + O2 + H+ + FMNH2 <=> H2O + FMN + Acetaldehyde + Nitrite  (cytosol)
   Genes: chyo:CHH_0561

6. Hydroxylamine Reductase (Nadh), EC 1.7.1.10, 1.7.99.1
   Hydroxylamine + NADH + 2 H+ => H2O + NAD + NH3  (cytosol)
   Genes: chyo:CHH_0794

7. reduced ferredoxin:dinitrogen oxidoreductase (ATP-hydrolysing), EC 1.18.6.1
   N2 + 16 H2O + 16 ATP + 8 Reducedferredoxin <=> 16 ADP + 16 Phosphate + 2 NH3 + 6 H+ + 8 Oxidizedferredoxin + H2  (cytosol)
   Genes: capr:EQM14_11955